One subsystem of filtered-Reactions.tbl (DriesClose/Validation-PaRMMoSaHN), a genome-scale metabolic model of an organism or community that the file does not name: 26 reactions and 6 genes.

1. Glycerol:NAD+ oxidoreductase, EC 1.1.1.1
   NAD + Glycerol <=> H+ + NADH + D-Glyceraldehyde  (cytosol)
   Genes: MAHDIM_01965 or MAHDIM_02315 or MAHDIM_07010 or MAHDIM_10890 or MAHDIM_12250

2. Glycerol:NADP+ oxidoreductase, EC 1.1.1.21, 1.1.1.139
   NADP + Glycerol <=> H+ + NADPH + D-Glyceraldehyde  (cytosol)
   Genes: MAHDIM_01965 or MAHDIM_02315 or MAHDIM_07010 or MAHDIM_10890 or MAHDIM_12250

3. Xylitol:NADP+ oxidoreductase, EC 1.1.1.21, 1.1.1.139
   NADP + Xylitol <=> H+ + NADPH + Xylose  (cytosol)
   Genes: MAHDIM_01965 or MAHDIM_02315 or MAHDIM_07010 or MAHDIM_10890

4. L-Arabitol:NAD+ 1-oxidoreductase, EC 1.1.1.21, 1.1.1.139
   NAD + L-Lyxitol <=> H+ + NADH + L-Arabinose  (cytosol)
   Genes: MAHDIM_01965 or MAHDIM_02315 or MAHDIM_07010 or MAHDIM_10890

5. L-Arabitol:NADP+ 1-oxidoreductase, EC 1.1.1.21, 1.1.1.139
   NADP + L-Lyxitol <=> H+ + NADPH + L-Arabinose  (cytosol)
   Genes: MAHDIM_01965 or MAHDIM_02315 or MAHDIM_07010 or MAHDIM_10890

6. D-Glucitol:NADP+ 1-oxidoreductase, EC 1.1.1.21, 1.1.1.139
   NADP + Sorbitol <=> H+ + D-Glucose + NADPH  (cytosol)
   Genes: MAHDIM_01965 or MAHDIM_02315 or MAHDIM_07010 or MAHDIM_10890

7. Propane-1,2-diol:NAD+ 1-oxidoreductase, EC 1.1.1.21, 1.1.1.139
   NADP + 1,2-Propanediol <=> H+ + NADPH + Lactaldehyde  (cytosol)
   Genes: MAHDIM_01965 or MAHDIM_02315 or MAHDIM_07010 or MAHDIM_10250 or MAHDIM_10890

8. Lactaldehyde:NAD+ 1-oxidoreductase, EC 1.1.1.21, 1.1.1.139
   NAD + Lactaldehyde <=> H+ + NADH + 2-Oxopropanal  (cytosol)
   Genes: MAHDIM_01965 or MAHDIM_02315 or MAHDIM_07010 or MAHDIM_10890

9. (R)-Lactaldehyde:NAD+ oxidoreductase, EC 1.1.1.21, 1.1.1.139
   NAD + D-Lactaldehyde <=> H+ + NADH + 2-Oxopropanal  (cytosol)
   Genes: MAHDIM_01965 or MAHDIM_02315 or MAHDIM_07010 or MAHDIM_10890

10. Lactaldehyde:NAD+ 1-oxidoreductase, EC 1.1.1.21, 1.1.1.139
   NAD + L-Lactaldehyde <=> H+ + NADH + 2-Oxopropanal  (cytosol)
   Genes: MAHDIM_01965 or MAHDIM_02315 or MAHDIM_07010 or MAHDIM_10890

11. Alditol:NAD+ 1-oxidoreductase, EC 1.1.1.21, 1.1.1.139
   NAD + Alditol <=> H+ + NADH + Aldose  (cytosol)
   Genes: MAHDIM_01965 or MAHDIM_02315 or MAHDIM_07010 or MAHDIM_10890

12. Alditol:NADP+ 1-oxidoreductase, EC 1.1.1.21, 1.1.1.139
   NADP + Alditol <=> H+ + NADPH + Aldose  (cytosol)
   Genes: MAHDIM_01965 or MAHDIM_02315 or MAHDIM_07010 or MAHDIM_10890

13. galactitol:NAD+ 1-oxidoreductase, EC 1.1.1.21, 1.1.1.139
   H+ + NADH + Galactose <=> NAD + Dulcose  (cytosol)
   Genes: MAHDIM_01965 or MAHDIM_02315 or MAHDIM_07010 or MAHDIM_10890

14. galactitol:NADP+ 1-oxidoreductase, EC 1.1.1.21, 1.1.1.139
   H+ + NADPH + Galactose <=> NADP + Dulcose  (cytosol)
   Genes: MAHDIM_01965 or MAHDIM_02315 or MAHDIM_07010 or MAHDIM_10890

15. galactitol:NAD+ 1-oxidoreductase, EC 1.1.1.21, 1.1.1.139
   H+ + NADH + beta D-Galactose <=> NAD + Dulcose  (cytosol)
   Genes: MAHDIM_01965 or MAHDIM_02315 or MAHDIM_07010 or MAHDIM_10890

16. galactitol:NAD+ 1-oxidoreductase, EC 1.1.1.21, 1.1.1.139
   H+ + NADH + alpha-D-Galactose <=> NAD + Dulcose  (cytosol)
   Genes: MAHDIM_01965 or MAHDIM_02315 or MAHDIM_07010 or MAHDIM_10890

17. galactitol:NADP+ 1-oxidoreductase, EC 1.1.1.21, 1.1.1.139
   H+ + NADPH + beta D-Galactose <=> NADP + Dulcose  (cytosol)
   Genes: MAHDIM_01965 or MAHDIM_02315 or MAHDIM_07010 or MAHDIM_10890

18. galactitol:NADP+ 1-oxidoreductase, EC 1.1.1.21, 1.1.1.139
   H+ + NADPH + alpha-D-Galactose <=> NADP + Dulcose  (cytosol)
   Genes: MAHDIM_01965 or MAHDIM_02315 or MAHDIM_07010 or MAHDIM_10890

19. xylitol:NADP+ oxidoreductase, EC 1.1.1.21, 1.1.1.139
   NADP + Xylitol <=> H+ + NADPH + alpha-D-Xylose  (cytosol)
   Genes: MAHDIM_01965 or MAHDIM_02315 or MAHDIM_07010 or MAHDIM_10890

20. xylitol:NADP+ oxidoreductase, EC 1.1.1.21, 1.1.1.139
   NADP + Xylitol <=> H+ + NADPH + beta-D-Xylose  (cytosol)
   Genes: MAHDIM_01965 or MAHDIM_02315 or MAHDIM_07010 or MAHDIM_10890

21. L-Arabitol:NAD+ 1-oxidoreductase, EC 1.1.1.21, 1.1.1.139
   NAD + L-Lyxitol <=> H+ + NADH + beta-L-Arabinose  (cytosol)
   Genes: MAHDIM_01965 or MAHDIM_02315 or MAHDIM_07010 or MAHDIM_10890

22. L-Arabitol:NADP+ 1-oxidoreductase, EC 1.1.1.21, 1.1.1.139
   NADP + L-Lyxitol <=> H+ + NADPH + beta-L-Arabinose  (cytosol)
   Genes: MAHDIM_01965 or MAHDIM_02315 or MAHDIM_07010 or MAHDIM_10890

23. L-Arabitol:NAD+ 1-oxidoreductase, EC 1.1.1.21, 1.1.1.139
   NAD + L-Lyxitol <=> H+ + NADH + alpha-L-Arabinose  (cytosol)
   Genes: MAHDIM_01965 or MAHDIM_02315 or MAHDIM_07010 or MAHDIM_10890

24. L-Arabitol:NADP+ 1-oxidoreductase, EC 1.1.1.21, 1.1.1.139
   NADP + L-Lyxitol <=> H+ + NADPH + alpha-L-Arabinose  (cytosol)
   Genes: MAHDIM_01965 or MAHDIM_02315 or MAHDIM_07010 or MAHDIM_10890

25. Propane-1,2-diol:NAD+ 1-oxidoreductase, EC 1.1.1.21, 1.1.1.139
   NADP + (2S)-propane-1,2-diol <=> H+ + NADPH + L-Lactaldehyde  (cytosol)
   Genes: MAHDIM_01965 or MAHDIM_02315 or MAHDIM_07010 or MAHDIM_10250 or MAHDIM_10890

26. Propane-1,2-diol:NAD+ 1-oxidoreductase, EC 1.1.1.21, 1.1.1.139
   NADP + (R)-1,2-Propanediol <=> H+ + NADPH + D-Lactaldehyde  (cytosol)
   Genes: MAHDIM_01965 or MAHDIM_02315 or MAHDIM_07010 or MAHDIM_10890

Genes: MAHDIM_01965, MAHDIM_02315, MAHDIM_07010, MAHDIM_10890, MAHDIM_12250, MAHDIM_10250

Subsystem: L-arabinose degradation II